One subsystem of GCA_013009555.1 (dienerlab/2026_strain_course), a genome-scale metabolic model of an organism or community that the file does not name: 18 reactions and 4 genes.

reaction | equation | compartment | EC | gene rule | PMID
Adenosine:phosphate alpha-D-ribosyltransferase | Phosphate + Adenosine ⇌ Adenine + Ribose 1-phosphate | cytosol | 2.4.2.1 | CP046176_1_360 or CP046176_1_439 | -
AMP:diphosphate phospho-D-ribosyltransferase | PRPP + Adenine → H+ + AMP + PPi | cytosol | 2.4.2.7 | CP046176_1_4631 | -
Deoxyadenosine:orthophosphate ribosyltransferase | Phosphate + Deoxyadenosine ⇌ Adenine + deoxyribose-1-phosphate | cytosol | 2.4.2.1 | CP046176_1_360 or CP046176_1_439 | -
Deoxyguanosine:orthophosphate ribosyltransferase | Phosphate + Deoxyguanosine ⇌ Guanine + deoxyribose-1-phosphate | cytosol | 2.4.2.1 | CP046176_1_360 or CP046176_1_439 | -
GMP:diphosphate 5-phospho-alpha-D-ribosyltransferase | PRPP + Guanine → H+ + PPi + GMP | cytosol | 2.4.2.22 | CP046176_1_4631 | -
guanosine:phosphate alpha-D-ribosyltransferase | Phosphate + Guanosine ⇌ Ribose 1-phosphate + Guanine | cytosol | 2.4.2.1 | CP046176_1_360 or CP046176_1_439 | -
inosine:phosphate alpha-D-ribosyltransferase | Phosphate + Inosine ⇌ Ribose 1-phosphate + HYXN | cytosol | 2.4.2.1 | CP046176_1_360 or CP046176_1_439 | -
IMP:diphosphate phospho-D-ribosyltransferase | PRPP + HYXN → H+ + PPi + IMP | cytosol | 2.4.2.8 | - | -
Deoxyinosine:orthophosphate ribosyltransferase | Phosphate + Deoxyinosine ⇌ HYXN + deoxyribose-1-phosphate | cytosol | 2.4.2.1 | CP046176_1_360 or CP046176_1_439 | -
deoxyuridine:orthophosphate 2-deoxy-D-ribosyltransferase | Phosphate + Deoxyuridine ⇌ Uracil + deoxyribose-1-phosphate | cytosol | 2.4.2.1 | CP046176_1_360 or CP046176_1_439 | -
purine-nucleoside:phosphate ribosyltransferase | Phosphate + Nebularine ⇌ Ribose 1-phosphate + Purine | cytosol | 2.4.2.1 | CP046176_1_360 or CP046176_1_439 | -
N-Ribosylnicotinamide:orthophosphate ribosyltransferase | Phosphate + N-Ribosylnicotinamide → H+ + Ribose 1-phosphate + Nicotinamide | cytosol | 2.4.2.1 | CP046176_1_360 or CP046176_1_439 | -
Nicotinate D-ribonucleoside:orthophosphate ribosyltransferase | Phosphate + Nicotinate D-ribonucleoside → H+ + Ribose 1-phosphate + Niacin | cytosol | 2.4.2.1 | CP046176_1_360 or CP046176_1_439 | -
Xanthosine:orthophosphate ribosyltransferase | Phosphate + Xanthosine → Ribose 1-phosphate + XAN | cytosol | 2.4.2.1 | CP046176_1_360 or CP046176_1_439 | -
XMP:pyrophosphate phosphoribosyltransferase | PRPP + XAN → H+ + PPi + XMP | cytosol | 2.4.2.22 | CP046176_1_1314 | -
6-thioinosine 5'-monophosphate:diphosphate phospho-D-ribosyltransferase | PRPP + Mercaptopurine ⇌ PPi + 6-Thioinosine 5'-monophosphate | cytosol | 2.4.2.8 | - | -
6-methylthiopurine 5'-monophosphate ribonucleotide:diphosphate phospho-D-ribosyltransferase | PRPP + 6-Methylmercaptopurine → PPi + 6-Methylthioinosine-5'-monophosphate | cytosol | 2.4.2.8 | - | -
6-thioguanosine monophosphate:diphosphate phospho-D-ribosyltransferase | PRPP + Thioguanine ⇌ PPi + 6-Thioguanosine monophosphate | cytosol | 2.4.2.8 | - | -

Genes: CP046176_1_4631, CP046176_1_360, CP046176_1_439, CP046176_1_1314

Subsystem: guanine and guanosine salvage